# Carbon metabolism - Enterococcus montenegrensis
KEGG pathway ems01200
Organism: Enterococcus montenegrensis (Prokaryotes > Bacteria > Bacilli > Enterococcus)
Projected from a reference pathway through KEGG orthologs, so not all of it need apply to this organism.
Only part of this genome's gene assignments is listed here.
Class: Pathway map

Carbon metabolism is the most basic aspect of life. This map presents an overall view of central carbon metabolism, where the number of carbons is shown for each compound denoted by a circle, excluding a cofactor (CoA, CoM, THF, or THMPT) that is replaced by an asterisk. The map contains carbon utilization pathways of glycolysis (map00010), pentose phosphate pathway (map00030), and citrate cycle (map00020), and six known carbon fixation pathways (map00710 and map00720) as well as some pathways of methane metabolism (map00680). The six carbon fixation pathways are: (1) reductive pentose phosphate cycle (Calvin cycle) in plants and cyanobacteria that perform oxygenic photosynthesis, (2) reductive citrate cycle in photosynthetic green sulfur bacteria and some chemolithoautotrophs, (3) 3-hydroxypropionate bi-cycle in photosynthetic green nonsulfur bacteria, two variants of 4-hydroxybutyrate pathways in Crenarchaeota called (4) hydroxypropionate-hydroxybutyrate cycle and (5) dicarboxylate-hydroxybutyrate cycle, and (6) reductive acetyl-CoA pathway in methanogenic bacteria.

## Glycolysis (Embden-Meyerhof pathway), glucose => pyruvate (module M00001, complete in this genome)
1. alpha-D-Glucose => alpha-D-Glucose 6-phosphate. ATP + alpha-D-Glucose <=> ADP + alpha-D-Glucose 6-phosphate (R01786, EC 2.7.1.2). Catalysed by glucokinase: P3T75_07955, P3T75_09155.
2. alpha-D-Glucose 6-phosphate <=> D-Fructose 6-phosphate (R13199, EC 5.3.1.9). Catalysed by glucose-6-phosphate isomerase: P3T75_04905.
3. D-Fructose 6-phosphate => D-Fructose 1,6-bisphosphate. ATP + D-Fructose 6-phosphate <=> ADP + D-Fructose 1,6-bisphosphate (R00756, EC 2.7.1.11). Catalysed by 6-phosphofructokinase 1: pfkA (P3T75_05060).
4. D-Fructose 1,6-bisphosphate <=> Glycerone phosphate + D-Glyceraldehyde 3-phosphate (R01068, EC 4.1.2.13). Catalysed by fructose-bisphosphate aldolase, class II: P3T75_09775.
5. Glycerone phosphate <=> D-Glyceraldehyde 3-phosphate. D-Glyceraldehyde 3-phosphate <=> Glycerone phosphate (R01015, EC 5.3.1.1). Catalysed by triosephosphate isomerase (TIM): tpiA (P3T75_04065).
6. D-Glyceraldehyde 3-phosphate <=> 3-Phospho-D-glyceroyl phosphate. D-Glyceraldehyde 3-phosphate + Orthophosphate + NAD+ <=> 3-Phospho-D-glyceroyl phosphate + NADH + H+ (R01061, EC 1.2.1.12). Catalysed by glyceraldehyde 3-phosphate dehydrogenase (phosphorylating): gap (P3T75_04055).
7. 3-Phospho-D-glyceroyl phosphate <=> 3-Phospho-D-glycerate. ATP + 3-Phospho-D-glycerate <=> ADP + 3-Phospho-D-glyceroyl phosphate (R01512, EC 2.7.2.3). Catalysed by phosphoglycerate kinase: P3T75_04060.
8. 3-Phospho-D-glycerate <=> 2-Phospho-D-glycerate. 2-Phospho-D-glycerate <=> 3-Phospho-D-glycerate (R01518, EC 5.4.2.11). Catalysed by 2,3-bisphosphoglycerate-dependent phosphoglycerate mutase: P3T75_01275, P3T75_07335.
9. 2-Phospho-D-glycerate <=> Phosphoenolpyruvate. 2-Phospho-D-glycerate <=> Phosphoenolpyruvate + H2O (R00658, EC 4.2.1.11). Catalysed by enolase 1/2/3: eno (P3T75_04070), eno (P3T75_11740).
10. Phosphoenolpyruvate => Pyruvate. ATP + Pyruvate <=> ADP + Phosphoenolpyruvate (R00200, EC 2.7.1.40). Catalysed by pyruvate kinase: pyk (P3T75_05065).

## Pentose phosphate pathway, oxidative phase, glucose-6P => ribulose-5P (module M00006, complete in this genome)
1. beta-D-Glucose 6-phosphate => D-Glucono-1,5-lactone 6-phosphate. beta-D-Glucose 6-phosphate + NADP+ <=> D-Glucono-1,5-lactone 6-phosphate + NADPH + H+ (R02736, EC 1.1.1.363, 1.1.1.49). Catalysed by glucose-6-phosphate 1-dehydrogenase: zwf (P3T75_08995). Alternatively: beta-D-Glucose 6-phosphate + NAD+ <=> D-Glucono-1,5-lactone 6-phosphate + NADH + H+ (R10907, EC 1.1.1.363). Catalysed by glucose-6-phosphate 1-dehydrogenase: zwf.
2. D-Glucono-1,5-lactone 6-phosphate => 6-Phospho-D-gluconate. D-Glucono-1,5-lactone 6-phosphate + H2O <=> 6-Phospho-D-gluconate (R02035, EC 3.1.1.31). Catalysed by 6-phosphogluconolactonase: P3T75_11265.
3. 6-Phospho-D-gluconate => D-Ribulose 5-phosphate. 6-Phospho-D-gluconate + NADP+ <=> D-Ribulose 5-phosphate + CO2 + NADPH + H+ (R01528, EC 1.1.1.44). Catalysed by 6-phosphogluconate dehydrogenase: gndA (P3T75_05080). Alternatively: 6-Phospho-D-gluconate + NAD+ <=> D-Ribulose 5-phosphate + CO2 + NADH + H+ (R10221, EC 1.1.1.343). Catalysed by 6-phosphogluconate dehydrogenase: gndA.

## Formaldehyde assimilation, ribulose monophosphate pathway (module M00345, complete in this genome)
1. D-Ribulose 5-phosphate + Formaldehyde <=> D-arabino-Hex-3-ulose 6-phosphate (R05338, EC 4.1.2.43). Catalysed by 3-hexulose-6-phosphate synthase: P3T75_09580.
2. D-arabino-Hex-3-ulose 6-phosphate <=> D-Fructose 6-phosphate (R05339, EC 5.3.1.27). Catalysed by 6-phospho-3-hexuloisomerase: P3T75_09575.
3. D-Fructose 6-phosphate => D-Fructose 1,6-bisphosphate. Reaction R00756 (pfkA), as in step 3 of module M00001.
4. D-Fructose 1,6-bisphosphate <=> D-Glyceraldehyde 3-phosphate. Reaction R01068 (P3T75_09775), as in step 4 of module M00001.

## Citrate cycle, first carbon oxidation, oxaloacetate => 2-oxoglutarate (module M00010, complete in this genome)
1. Oxaloacetate + Acetyl-CoA <=> Citrate. Citrate + CoA <=> Acetyl-CoA + H2O + Oxaloacetate (R00351, EC 2.3.3.1). Catalysed by citrate synthase: P3T75_08810.
2. Citrate => Isocitrate. Citrate <=> cis-Aconitate + H2O (R01325, EC 4.2.1.3). Catalysed by aconitate hydratase: acnA (P3T75_08815). Then: Isocitrate <=> cis-Aconitate + H2O (R01900, EC 4.2.1.3). Catalysed by aconitate hydratase: acnA. Alternatively: Citrate <=> Isocitrate (R01324, EC 4.2.1.3). Catalysed by aconitate hydratase: acnA.
3. Isocitrate => 2-Oxoglutarate. Isocitrate + NADP+ <=> Oxalosuccinate + NADPH + H+ (R01899, EC 1.1.1.42). Catalysed by isocitrate dehydrogenase: icd (P3T75_08820). Then: Oxalosuccinate <=> 2-Oxoglutarate + CO2 (R00268, EC 1.1.1.42). Catalysed by isocitrate dehydrogenase: icd. Alternatively: Isocitrate + NADP+ <=> 2-Oxoglutarate + CO2 + NADPH + H+ (R00267, EC 1.1.1.42). Catalysed by isocitrate dehydrogenase: icd.

## Pyruvate oxidation, pyruvate => acetyl-CoA (module M00307, complete in this genome)
1. Pyruvate + Thiamin diphosphate => 2-(alpha-Hydroxyethyl)thiamine diphosphate. Pyruvate + Thiamin diphosphate <=> 2-(alpha-Hydroxyethyl)thiamine diphosphate + CO2 (R00014, EC 1.2.4.1). Catalysed by pyruvate dehydrogenase E1 component subunit alpha: pdhA (P3T75_05810); pyruvate dehydrogenase E1 component subunit beta: P3T75_05815.
2. 2-(alpha-Hydroxyethyl)thiamine diphosphate + Enzyme N6-(lipoyl)lysine <=> [Dihydrolipoyllysine-residue acetyltransferase] S-acetyldihydrolipoyllysine + Thiamin diphosphate (R03270, EC 1.2.4.1). Catalysed by pyruvate dehydrogenase E1 component subunit alpha: pdhA; pyruvate dehydrogenase E1 component subunit beta: P3T75_05815.
3. [Dihydrolipoyllysine-residue acetyltransferase] S-acetyldihydrolipoyllysine => Acetyl-CoA + Enzyme N6-(dihydrolipoyl)lysine. Acetyl-CoA + Enzyme N6-(dihydrolipoyl)lysine <=> CoA + [Dihydrolipoyllysine-residue acetyltransferase] S-acetyldihydrolipoyllysine (R02569, EC 2.3.1.12). Catalysed by pyruvate dehydrogenase E2 component (dihydrolipoyllysine-residue acetyltransferase): P3T75_05820.
* Alternative to steps 1-3: Pyruvate => Acetyl-CoA. Pyruvate + CoA + NAD+ <=> Acetyl-CoA + CO2 + NADH + H+ (R00209, EC 1.2.1.104). Catalysed by pyruvate dehydrogenase E1 component subunit alpha: pdhA; pyruvate dehydrogenase E1 component subunit beta: P3T75_05815; dihydrolipoyl dehydrogenase: lpdA (P3T75_05825); pyruvate dehydrogenase E2 component (dihydrolipoyllysine-residue acetyltransferase): P3T75_05820. Alternatively: 2 Reduced ferredoxin + Acetyl-CoA + CO2 + 2 H+ <=> 2 Oxidized ferredoxin + Pyruvate + CoA (R01196, EC 1.2.7.1). Catalysed by pyruvate-ferredoxin/flavodoxin oxidoreductase: nifJ (P3T75_07385). Alternatively: Pyruvate + CoA + Oxidized flavodoxin <=> Acetyl-CoA + CO2 + Reduced flavodoxin (R10866, EC 1.2.8.1). Catalysed by pyruvate-ferredoxin/flavodoxin oxidoreductase: nifJ.
4. Enzyme N6-(dihydrolipoyl)lysine => Enzyme N6-(lipoyl)lysine. Enzyme N6-(dihydrolipoyl)lysine + NAD+ <=> Enzyme N6-(lipoyl)lysine + NADH + H+ (R07618, EC 1.8.1.4). Catalysed by dihydrolipoyl dehydrogenase: lpdA.

## Cysteine biosynthesis, serine => cysteine (module M00021, complete in this genome)
1. L-Serine => O-Acetyl-L-serine. L-Serine + Acetyl-CoA <=> O-Acetyl-L-serine + CoA (R00586, EC 2.3.1.30). Catalysed by serine O-acetyltransferase: cysE (P3T75_12940).
2. O-Acetyl-L-serine + Hydrogen sulfide => L-Cysteine. O-Acetyl-L-serine + Hydrogen sulfide <=> L-Cysteine + Acetate (R00897, EC 2.5.1.47). Catalysed by cysteine synthase: P3T75_02465, cysK (P3T75_06635).

## Phosphate acetyltransferase-acetate kinase pathway, acetyl-CoA => acetate (module M00579, complete in this genome)
1. Acetyl-CoA <=> Acetyl phosphate. Acetyl-CoA + Orthophosphate <=> CoA + Acetyl phosphate (R00230, EC 2.3.1.8). Catalysed by phosphate acetyltransferase: pta (P3T75_03430).
2. Acetyl phosphate <=> Acetate. ATP + Acetate <=> ADP + Acetyl phosphate (R00315, EC 2.7.2.1). Catalysed by acetate kinase: P3T75_11795.

## Pentose phosphate pathway (Pentose phosphate cycle) (module M00004, partly present)
1. beta-D-Glucose 6-phosphate => D-Glucono-1,5-lactone 6-phosphate. Reaction R02736 (zwf), as in step 1 of module M00006. Alternatively: Reaction R10907 (zwf), as in step 1 of module M00006.
2. D-Glucono-1,5-lactone 6-phosphate => 6-Phospho-D-gluconate. Reaction R02035 (P3T75_11265), as in step 2 of module M00006.
3. 6-Phospho-D-gluconate => D-Ribulose 5-phosphate. Reaction R01528 (gndA), as in step 3 of module M00006. Alternatively: Reaction R10221 (gndA), as in step 3 of module M00006.
4. D-Ribulose 5-phosphate <=> D-Xylulose 5-phosphate (R01529, EC 5.1.3.1). Catalysed by ribulose-phosphate 3-epimerase: rpe (P3T75_12350).
5. From the product of step 3: D-Ribulose 5-phosphate <=> D-Ribose 5-phosphate. D-Ribose 5-phosphate <=> D-Ribulose 5-phosphate (R01056, EC 5.3.1.6). Catalysed by ribose 5-phosphate isomerase A: rpiA (P3T75_01285).
6. D-Ribose 5-phosphate + D-Xylulose 5-phosphate <=> Sedoheptulose 7-phosphate + D-Glyceraldehyde 3-phosphate. Sedoheptulose 7-phosphate + D-Glyceraldehyde 3-phosphate <=> D-Ribose 5-phosphate + D-Xylulose 5-phosphate (R01641, EC 2.2.1.1). Catalysed by transketolase: tkt (P3T75_06625).
7. Sedoheptulose 7-phosphate + D-Glyceraldehyde 3-phosphate <=> D-Erythrose 4-phosphate + D-Fructose 6-phosphate. Reaction R08575.
8. D-Erythrose 4-phosphate + D-Xylulose 5-phosphate <=> D-Fructose 6-phosphate + D-Glyceraldehyde 3-phosphate. D-Fructose 6-phosphate + D-Glyceraldehyde 3-phosphate <=> D-Erythrose 4-phosphate + D-Xylulose 5-phosphate (R01067, EC 2.2.1.1). Catalysed by transketolase: tkt.
9. D-Fructose 6-phosphate <=> alpha-D-Glucose 6-phosphate. Reaction R13199 (P3T75_04905), as in step 2 of module M00001.
10. alpha-D-Glucose 6-phosphate <=> beta-D-Glucose 6-phosphate (R02739, EC 5.3.1.9). Catalysed by glucose-6-phosphate isomerase: P3T75_04905.

## Semi-phosphorylative Entner-Doudoroff pathway, gluconate => glycerate-3P (module M00308, partly present)
1. D-Gluconic acid => 2-Dehydro-3-deoxy-D-gluconate. Reaction R01538.
2. 2-Dehydro-3-deoxy-D-gluconate => 2-Dehydro-3-deoxy-6-phospho-D-gluconate. ATP + 2-Dehydro-3-deoxy-D-gluconate <=> ADP + 2-Dehydro-3-deoxy-6-phospho-D-gluconate (R01541, EC 2.7.1.45). Catalysed by 2-dehydro-3-deoxygluconokinase: P3T75_09585.
3. 2-Dehydro-3-deoxy-6-phospho-D-gluconate <=> D-Glyceraldehyde 3-phosphate + Pyruvate (R05605, EC 4.1.2.14). Catalysed by 2-dehydro-3-deoxyphosphogluconate aldolase / (4S)-4-hydroxy-2-oxoglutarate aldolase: P3T75_09570, P3T75_12630.
4. D-Glyceraldehyde 3-phosphate <=> 3-Phospho-D-glyceroyl phosphate. Reaction R01061 (gap), as in step 6 of module M00001.
5. 3-Phospho-D-glyceroyl phosphate <=> 3-Phospho-D-glycerate. Reaction R01512 (P3T75_04060), as in step 7 of module M00001.

## Serine biosynthesis, glycerate-3P => serine (module M00020, partly present)
1. 3-Phospho-D-glycerate => 3-Phosphonooxypyruvate. 3-Phospho-D-glycerate + NAD+ <=> 3-Phosphonooxypyruvate + NADH + H+ (R01513, EC 1.1.1.95). Catalysed by D-3-phosphoglycerate dehydrogenase / 2-oxoglutarate reductase: P3T75_10325.
2. 3-Phosphonooxypyruvate => O-Phospho-L-serine. O-Phospho-L-serine + 2-Oxoglutarate <=> 3-Phosphonooxypyruvate + L-Glutamate (R04173, EC 2.6.1.52). Catalysed by phosphoserine aminotransferase: serC (P3T75_10320).
3. O-Phospho-L-serine => L-Serine. Reaction R00582.

## Further reactions
* Acetyl-CoA => Malonyl-CoA. ATP + Acetyl-CoA + HCO3- <=> ADP + Orthophosphate + Malonyl-CoA (R00742, EC 6.4.1.2). Catalysed by acetyl-CoA carboxylase, biotin carboxylase subunit: P3T75_07650; acetyl-CoA carboxylase carboxyl transferase subunit alpha: P3T75_07640; acetyl-CoA carboxylase carboxyl transferase subunit beta: accD (P3T75_07645); acetyl-CoA carboxylase biotin carboxyl carrier protein: accB (P3T75_07660).
* (R)-3-Hydroxybutanoyl-CoA <=> Crotonoyl-CoA. (R)-3-Hydroxybutanoyl-CoA <=> Crotonoyl-CoA + H2O (R03027, EC 4.2.1.55). Catalysed by 3-hydroxybutyryl-CoA dehydratase: P3T75_05935.
* D-Erythrose 4-phosphate + Glycerone phosphate => Sedoheptulose 1,7-bisphosphate. Sedoheptulose 1,7-bisphosphate <=> Glycerone phosphate + D-Erythrose 4-phosphate (R01829, EC 4.1.2.13). Catalysed by fructose-bisphosphate aldolase, class II: P3T75_09775.
* Pyruvate => Phosphoenolpyruvate. ATP + Pyruvate + Orthophosphate <=> AMP + Phosphoenolpyruvate + Diphosphate (R00206, EC 2.7.9.1). Catalysed by pyruvate, orthophosphate dikinase: ppdK (P3T75_04785).
* Pyruvate => Oxaloacetate. ATP + Pyruvate + HCO3- <=> ADP + Orthophosphate + Oxaloacetate (R00344, EC 6.4.1.1). Catalysed by pyruvate carboxylase: P3T75_05855.
* Glycine => L-Serine. 5,10-Methylenetetrahydrofolate + Glycine + H2O <=> Tetrahydrofolate + L-Serine (R00945, EC 2.1.2.1). Catalysed by glycine hydroxymethyltransferase: P3T75_11080.
* Glycine => Ammonia. Glycine + Tetrahydrofolate + NAD+ <=> 5,10-Methylenetetrahydrofolate + Ammonia + CO2 + NADH + H+ (R01221, EC 1.4.1.27). Catalysed by dihydrolipoyl dehydrogenase: lpdA; glycine cleavage system H protein: P3T75_10830.
* Formate + Tetrahydrofolate => 10-Formyltetrahydrofolate. Tetrahydrofolate + Formate + ATP <=> ADP + Orthophosphate + 10-Formyltetrahydrofolate (R00943, EC 6.3.4.3). Catalysed by formate--tetrahydrofolate ligase: P3T75_08610, P3T75_13180.
* 10-Formyltetrahydrofolate => 5,10-Methenyltetrahydrofolate. 5,10-Methenyltetrahydrofolate + H2O <=> 10-Formyltetrahydrofolate + H+ (R01655, EC 3.5.4.9). Catalysed by methylenetetrahydrofolate dehydrogenase (NADP+) / methenyltetrahydrofolate cyclohydrolase: P3T75_09135; methenyltetrahydrofolate cyclohydrolase: P3T75_13185.
* 5,10-Methenyltetrahydrofolate => 5,10-Methylenetetrahydrofolate. 5,10-Methylenetetrahydrofolate + NADP+ <=> 5,10-Methenyltetrahydrofolate + NADPH (R01220, EC 1.5.1.5). Catalysed by methylenetetrahydrofolate dehydrogenase (NADP+) / methenyltetrahydrofolate cyclohydrolase: P3T75_09135.
* Oxaloacetate => Phosphoenolpyruvate. ATP + Oxaloacetate <=> ADP + Phosphoenolpyruvate + CO2 (R00341, EC 4.1.1.49). Catalysed by phosphoenolpyruvate carboxykinase (ATP): P3T75_11610.
* Dihydrolipoylprotein => Lipoylprotein. Dihydrolipoylprotein + NAD+ <=> Lipoylprotein + NADH + H+ (R03815, EC 1.8.1.4). Catalysed by dihydrolipoyl dehydrogenase: lpdA.
* D-Ribose 5-phosphate <=> 5-Phospho-alpha-D-ribose 1-diphosphate. ATP + D-Ribose 5-phosphate <=> AMP + 5-Phospho-alpha-D-ribose 1-diphosphate (R01049, EC 2.7.6.1). Catalysed by ribose-phosphate pyrophosphokinase: P3T75_11515, P3T75_12475.
* (Z)-But-2-ene-1,2,3-tricarboxylate <=> (2S,3R)-3-Hydroxybutane-1,2,3-tricarboxylate. (2S,3R)-3-Hydroxybutane-1,2,3-tricarboxylate <=> (Z)-But-2-ene-1,2,3-tricarboxylate + H2O (R04425, EC 4.2.1.99). Catalysed by aconitate hydratase A / 2-methylisocitrate dehydratase: acnA.
* 2-Oxoglutarate => Succinyl-CoA. 2-Oxoglutarate + CoA + NAD+ <=> Succinyl-CoA + CO2 + NADH + H+ (R08549, EC 1.2.1.105). Catalysed by dihydrolipoyl dehydrogenase: lpdA.
* alpha-D-Glucose 6-phosphate <=> beta-D-Fructose 6-phosphate (R02740, EC 5.3.1.9). Catalysed by glucose-6-phosphate isomerase: P3T75_04905.
* L-Serine => Ammonia + Pyruvate. L-Serine <=> Pyruvate + Ammonia (R00220, EC 4.3.1.17, 4.3.1.19). Catalysed by L-serine dehydratase: sdaAA (P3T75_03135), sdaAB (P3T75_03140); threonine dehydratase: ilvA (P3T75_08055), P3T75_09445.
* Ammonia => Carbamoyl phosphate. ATP + Ammonia + HCO3- <=> ADP + Carbamoyl phosphate + H2O (R00150, EC 2.7.2.2). Catalysed by carbamate kinase: arcC (P3T75_07880), arcC (P3T75_09460).
* D-Gluconic acid => 6-Phospho-D-gluconate. ATP + D-Gluconic acid <=> ADP + 6-Phospho-D-gluconate (R01737, EC 2.7.1.12). Catalysed by gluconokinase: P3T75_09545.

## Modules complete in this genome
* Cysteine biosynthesis, serine => cysteine (M00021)
* Formaldehyde assimilation, ribulose monophosphate pathway (M00345)
* Citrate cycle, first carbon oxidation, oxaloacetate => 2-oxoglutarate (M00010)
* Glycolysis, core module involving three-carbon compounds (M00002)
* PRPP biosynthesis, ribose-5P => PRPP (M00005)
* Pentose phosphate pathway, oxidative phase, glucose-6P => ribulose-5P (M00006)
* Glycolysis (Embden-Meyerhof pathway), glucose => pyruvate (M00001)
* Phosphate acetyltransferase-acetate kinase pathway, acetyl-CoA => acetate (M00579)
* Pentose phosphate pathway, archaea, fructose-6P => ribose-5P (M00580)
* Pyruvate oxidation, pyruvate => acetyl-CoA (M00307)
